Cardiolipin Biosynthesis CL(12:0/i-13:0/a-17:0/a-21:0) (SMP0267723)

Organism: Mus musculus
Category: Metabolite Pathway / Metabolic

Reactions among these elements
1. Dihydroxyacetone phosphate + NADH => Glycerol 3-phosphate + NAD; catalyst: Glycerol-3-phosphate dehydrogenase [NAD(+)], cytoplasmic (Gpd1)
2. Lauroyl-CoA + Glycerol 3-phosphate => Coenzyme A + LysoPA(12:0/0:0); catalyst: Glycerol-3-phosphate acyltransferase (Gpam), glycerol-3-phosphate acyltransferase

Proteins
Glycerol-3-phosphate dehydrogenase [NAD(+)], cytoplasmic (Gpd1, P13707); Glycerol-3-phosphate dehydrogenase [NAD(+)], cytoplasmic (Gpd1, Q5DTS5); 1-Acyl-sn-glycerol-3-phosphate acyltransferase epsilon (Agpat5, Q9D1E8); 1-acyl-sn-glycerol-3-phosphate acyltransferase epsilon (Agpat5, Q8CGN6); Phosphatidate cytidylyltransferase 2 (Cds2, Q99L43); Phosphatidate cytidylyltransferase 2 (Cds2, Q6NSU1); CDP-diacylglycerol--glycerol-3-phosphate 3-phosphatidyltransferase, mitochondrial (Pgs1, Q8BHF7); CDP-diacylglycerol--glycerol-3-phosphate 3-phosphatidyltransferase, mitochondrial (Pgs1, Q8R4R7); Phosphatidylglycerophosphatase and protein-tyrosine phosphatase 1 (Ptpmt1, Q66GT5); Phosphatidylglycerophosphatase and protein-tyrosine phosphatase 1 (Ptpmt1, Q9D622); Glycerol-3-phosphate acyltransferase; Cardiolipin synthase

Genes in the diagram
Gpam, Crls1

Metabolites
CDP-DG(a-17:0/a-21:0); Coenzyme A; Cytidine monophosphate; Cytidine triphosphate; Dihydroxyacetone phosphate; Glycerol 3-phosphate; Hydrogen Ion; Isotridecanoyl-CoA; Lauroyl-CoA; LysoPA(12:0/0:0); NAD; NADH; PG(16:0/16:0); Phosphate; Pyrophosphate; Water

Description
Cardiolipin (CL) is an important component of the inner mitochondrial membrane where it constitutes about 20% of the total lipid composition. It is essential for the optimal function of numerous enzymes that are involved in mitochondrial energy metabolism (Wikipedia). Cardiolipin biosynthesis occurs mainly in the mitochondria, but there also exists an alternative synthesis route for CDP-diacylglycerol that takes place in the endoplasmic reticulum. This second route may supplement this pathway. All membrane-localized enzymes are coloured dark green in the image. First, dihydroxyacetone phosphate (or glycerone phosphate) from glycolysis is used by the cytosolic enzyme glycerol-3-phosphate dehydrogenase [NAD(+)] to synthesize sn-glycerol 3-phosphate. Second, the mitochondrial outer membrane enzyme glycerol-3-phosphate acyltransferase esterifies an acyl-group to the sn-1 position of sn-glycerol 3-phosphate to form 1-acyl-sn-glycerol 3-phosphate (lysophosphatidic acid or LPA). Third, the enzyme 1-acyl-sn-glycerol-3-phosphate acyltransferase converts LPA into phosphatidic acid (PA or 1,2-diacyl-sn-glycerol 3-phosphate) by esterifying an acyl-group to the sn-2 position of the glycerol backbone. PA is then transferred to the inner mitochondrial membrane to continue cardiolipin synthesis. Fourth, magnesium-dependent phosphatidate cytidylyltransferase catalyzes the conversion of PA into CDP-diacylglycerol. Fifth, CDP-diacylglycerol--glycerol-3-phosphate 3-phosphatidyltransferase synthesizes phosphatidylglycerophosphate (PGP). Sixth, phosphatidylglycerophosphatase and protein-tyrosine phosphatase dephosphorylates PGP to form phosphatidylglycerol (PG). Last, cardiolipin synthase catalyzes the synthesis of cardiolipin by transferring a phosphatidyl group from a second CDP-diacylglycerol to PG. It requires a divalent metal cation cofactor.

References
PMID 3027100, PMID 3755721, PMID 3015943, PMID 1721057, PMID 16682971, PMID 16141072